A KEGG organism pathway
Organism: Francisella philomiragia O#319-029 (Prokaryotes > Bacteria > other Gammaproteobacteria > Francisella)
Projected from a reference pathway through KEGG orthologs, so not all of it need apply to this organism.

Reaction sequence 1
1. Acetyl-CoA + Oxaloacetate <=> Citrate. Citrate + CoA <=> Acetyl-CoA + H2O + Oxaloacetate (R00351, EC 2.3.3.1). Catalysed by citrate synthase: gltA (BF30_1199).
2. Citrate => Isocitrate. Citrate <=> cis-Aconitate + H2O (R01325, EC 4.2.1.3). Catalysed by aconitate hydratase: acnA (BF30_1229). Then: Isocitrate <=> cis-Aconitate + H2O (R01900, EC 4.2.1.3). Catalysed by aconitate hydratase: acnA. Alternatively: Citrate <=> Isocitrate (R01324, EC 4.2.1.3). Catalysed by aconitate hydratase: acnA.
3. Isocitrate => 2-Oxoglutarate. Isocitrate + NADP+ <=> Oxalosuccinate + NADPH + H+ (R01899, EC 1.1.1.42). Catalysed by isocitrate dehydrogenase: BF30_1488. Then: Oxalosuccinate <=> 2-Oxoglutarate + CO2 (R00268, EC 1.1.1.42). Catalysed by isocitrate dehydrogenase: BF30_1488. Alternatively: Isocitrate + NADP+ <=> 2-Oxoglutarate + CO2 + NADPH + H+ (R00267, EC 1.1.1.42). Catalysed by isocitrate dehydrogenase: BF30_1488.
4. 2-Oxoglutarate + Enzyme N6-(lipoyl)lysine => [Dihydrolipoyllysine-residue succinyltransferase] S-succinyldihydrolipoyllysine. 2-Oxoglutarate + Thiamin diphosphate <=> 3-Carboxy-1-hydroxypropyl-ThPP + CO2 (R00621, EC 1.2.4.2). Catalysed by 2-oxoglutarate dehydrogenase E1 component: sucA (BF30_1204). Then: 3-Carboxy-1-hydroxypropyl-ThPP + Enzyme N6-(lipoyl)lysine <=> [Dihydrolipoyllysine-residue succinyltransferase] S-succinyldihydrolipoyllysine + Thiamin diphosphate (R03316, EC 1.2.4.2). Catalysed by 2-oxoglutarate dehydrogenase E1 component: sucA. Alternatively: 2-Oxoglutarate + Enzyme N6-(lipoyl)lysine <=> [Dihydrolipoyllysine-residue succinyltransferase] S-succinyldihydrolipoyllysine + CO2 (R01700, EC 1.2.4.2). Catalysed by 2-oxoglutarate dehydrogenase E1 component: sucA.
5. [Dihydrolipoyllysine-residue succinyltransferase] S-succinyldihydrolipoyllysine => Succinyl-CoA + Enzyme N6-(dihydrolipoyl)lysine. Succinyl-CoA + Enzyme N6-(dihydrolipoyl)lysine <=> CoA + [Dihydrolipoyllysine-residue succinyltransferase] S-succinyldihydrolipoyllysine (R02570, EC 2.3.1.61). Catalysed by 2-oxoglutarate dehydrogenase E2 component (dihydrolipoamide succinyltransferase): sucB (BF30_1205).
6. Enzyme N6-(dihydrolipoyl)lysine => Enzyme N6-(lipoyl)lysine. Enzyme N6-(dihydrolipoyl)lysine + NAD+ <=> Enzyme N6-(lipoyl)lysine + NADH + H+ (R07618, EC 1.8.1.4). Catalysed by dihydrolipoyl dehydrogenase: lpdA (BF30_1432).
7. Succinyl-CoA <=> Succinate. ATP + Succinate + CoA <=> ADP + Orthophosphate + Succinyl-CoA (R00405, EC 6.2.1.5). Catalysed by succinyl-CoA synthetase alpha subunit: sucD (BF30_422); succinyl-CoA synthetase beta subunit: sucC (BF30_421).
8. Succinate <=> Fumarate. Quinone + Succinate <=> Hydroquinone + Fumarate (R02164, EC 1.3.5.1). Catalysed by succinate dehydrogenase flavoprotein subunit: sdhA (BF30_1202); succinate dehydrogenase iron-sulfur subunit: BF30_1203; succinate dehydrogenase cytochrome b subunit: sdhC (BF30_1200); succinate dehydrogenase membrane anchor subunit: sdhD (BF30_1201).
9. Fumarate <=> (S)-Malate. (S)-Malate <=> Fumarate + H2O (R01082, EC 4.2.1.2). Catalysed by fumarate hydratase, class I: BF30_684; fumarate hydratase, class II: fumC (BF30_806).
10. (S)-Malate <=> Oxaloacetate. (S)-Malate + NAD+ <=> Oxaloacetate + NADH + H+ (R00342, EC 1.1.1.37). Catalysed by malate dehydrogenase: mdh (BF30_1895).

Reaction sequence 2
1. Glycerone phosphate <=> D-Glyceraldehyde 3-phosphate. D-Glyceraldehyde 3-phosphate <=> Glycerone phosphate (R01015, EC 5.3.1.1). Catalysed by triosephosphate isomerase (TIM): tpiA (BF30_1208).
2. D-Glyceraldehyde 3-phosphate <=> 3-Phospho-D-glyceroyl phosphate. D-Glyceraldehyde 3-phosphate + Orthophosphate + NAD+ <=> 3-Phospho-D-glyceroyl phosphate + NADH + H+ (R01061, EC 1.2.1.12). Catalysed by glyceraldehyde 3-phosphate dehydrogenase (phosphorylating): gap (BF30_1611).
3. 3-Phospho-D-glyceroyl phosphate <=> 3-Phospho-D-glycerate. ATP + 3-Phospho-D-glycerate <=> ADP + 3-Phospho-D-glyceroyl phosphate (R01512, EC 2.7.2.3). Catalysed by phosphoglycerate kinase: BF30_1612.
4. 3-Phospho-D-glycerate <=> 2-Phospho-D-glycerate. 2-Phospho-D-glycerate <=> 3-Phospho-D-glycerate (R01518, EC 5.4.2.12). Catalysed by 2,3-bisphosphoglycerate-independent phosphoglycerate mutase: gpmI (BF30_347).
5. 2-Phospho-D-glycerate <=> Phosphoenolpyruvate. 2-Phospho-D-glycerate <=> Phosphoenolpyruvate + H2O (R00658, EC 4.2.1.11). Catalysed by enolase 1/2/3: eno (BF30_165), eno (BF30_395).
6. Phosphoenolpyruvate => Pyruvate. ATP + Pyruvate <=> ADP + Phosphoenolpyruvate (R00200, EC 2.7.1.40). Catalysed by pyruvate kinase: pyk (BF30_1613).

Reaction sequence 3
1. D-Fructose 6-phosphate + D-Glyceraldehyde 3-phosphate <=> D-Erythrose 4-phosphate + D-Xylulose 5-phosphate (R01067, EC 2.2.1.1). Catalysed by transketolase: tkt (BF30_1610).
2. D-Erythrose 4-phosphate + D-Fructose 6-phosphate <=> Sedoheptulose 7-phosphate + D-Glyceraldehyde 3-phosphate. Sedoheptulose 7-phosphate + D-Glyceraldehyde 3-phosphate <=> D-Erythrose 4-phosphate + D-Fructose 6-phosphate (R08575, EC 2.2.1.2). Catalysed by transaldolase: tal (BF30_1956).
3. Sedoheptulose 7-phosphate + D-Glyceraldehyde 3-phosphate <=> D-Ribose 5-phosphate + D-Xylulose 5-phosphate (R01641, EC 2.2.1.1). Catalysed by transketolase: tkt.
4. D-Xylulose 5-phosphate <=> D-Ribulose 5-phosphate. D-Ribulose 5-phosphate <=> D-Xylulose 5-phosphate (R01529, EC 5.1.3.1). Catalysed by ribulose-phosphate 3-epimerase: rpe (BF30_1731).
5. D-Ribulose 5-phosphate <=> D-Ribose 5-phosphate. D-Ribose 5-phosphate <=> D-Ribulose 5-phosphate (R01056, EC 5.3.1.6). Catalysed by ribose 5-phosphate isomerase A: rpiA (BF30_276).

Reaction sequence 4
1. Glycine + Lipoylprotein <=> [Protein]-S8-aminomethyldihydrolipoyllysine + CO2 (R03425, EC 1.4.4.2). Catalysed by glycine cleavage system P protein (glycine dehydrogenase) subunit 1: BF30_516; glycine cleavage system P protein (glycine dehydrogenase) subunit 2: BF30_515.
2. [Protein]-S8-aminomethyldihydrolipoyllysine + Tetrahydrofolate <=> Dihydrolipoylprotein + 5,10-Methylenetetrahydrofolate + Ammonia (R04125, EC 2.1.2.10). Catalysed by glycine cleavage system T protein (aminomethyltransferase): gcvT (BF30_518).
3. Dihydrolipoylprotein => Lipoylprotein. Dihydrolipoylprotein + NAD+ <=> Lipoylprotein + NADH + H+ (R03815, EC 1.8.1.4). Catalysed by dihydrolipoyl dehydrogenase: lpdA.
4. From the substrate of step 2: Glycine + Tetrahydrofolate => Ammonia + 5,10-Methylenetetrahydrofolate. Glycine + Tetrahydrofolate + NAD+ <=> 5,10-Methylenetetrahydrofolate + Ammonia + CO2 + NADH + H+ (R01221, EC 1.4.1.27). Catalysed by glycine cleavage system P protein (glycine dehydrogenase) subunit 1: BF30_516; glycine cleavage system P protein (glycine dehydrogenase) subunit 2: BF30_515; dihydrolipoyl dehydrogenase: lpdA; glycine cleavage system T protein (aminomethyltransferase): gcvT; glycine cleavage system H protein: gcvH (BF30_287), gcvH (BF30_517).

Reaction sequence 5
1. 3-Phospho-D-glycerate => 3-Phosphonooxypyruvate. 3-Phospho-D-glycerate + NAD+ <=> 3-Phosphonooxypyruvate + NADH + H+ (R01513, EC 1.1.1.95). Catalysed by D-3-phosphoglycerate dehydrogenase / 2-oxoglutarate reductase: serA (BF30_1695).
2. 3-Phosphonooxypyruvate => O-Phospho-L-serine. O-Phospho-L-serine + 2-Oxoglutarate <=> 3-Phosphonooxypyruvate + L-Glutamate (R04173, EC 2.6.1.52). Catalysed by phosphoserine aminotransferase: BF30_102.
3. O-Phospho-L-serine => L-Serine. O-Phospho-L-serine + H2O <=> L-Serine + Orthophosphate (R00582, EC 3.1.3.3). Catalysed by phosphoserine phosphatase: BF30_310.

Reaction sequence 6
1. L-Serine => O-Acetyl-L-serine. L-Serine + Acetyl-CoA <=> O-Acetyl-L-serine + CoA (R00586, EC 2.3.1.30). Catalysed by serine O-acetyltransferase: BF30_802.
2. O-Acetyl-L-serine + Hydrogen sulfide => L-Cysteine. O-Acetyl-L-serine + Hydrogen sulfide <=> L-Cysteine + Acetate (R00897, EC 2.5.1.47). Catalysed by cysteine synthase: cysK (BF30_800).

Reaction sequence 7
1. Acetyl-CoA <=> Acetyl phosphate. Acetyl-CoA + Orthophosphate <=> CoA + Acetyl phosphate (R00230, EC 2.3.1.8). Catalysed by phosphate acetyltransferase: pta (BF30_907).
2. Acetyl phosphate <=> Acetate. ATP + Acetate <=> ADP + Acetyl phosphate (R00315, EC 2.7.2.1). Catalysed by acetate kinase: ackA (BF30_908).

Reaction sequence 8 (genes listed for only part of it)
1. CO2 + D-Ribulose 1,5-bisphosphate => 3-Phospho-D-glycerate. Reaction R00024. No gene is listed for this step.
2. 3-Phospho-D-glycerate <=> 3-Phospho-D-glyceroyl phosphate. Reaction R01512 (BF30_1612), as in step 3 of reaction sequence 2.
3. 3-Phospho-D-glyceroyl phosphate <=> D-Glyceraldehyde 3-phosphate. Reaction R01061 (gap), as in step 2 of reaction sequence 2.
4. D-Glyceraldehyde 3-phosphate <=> Glycerone phosphate. Reaction R01015 (tpiA), as in step 1 of reaction sequence 2.
5. D-Glyceraldehyde 3-phosphate + Glycerone phosphate <=> D-Fructose 1,6-bisphosphate. D-Fructose 1,6-bisphosphate <=> Glycerone phosphate + D-Glyceraldehyde 3-phosphate (R01068, EC 4.1.2.13). Catalysed by fructose-bisphosphate aldolase, class II: fba (BF30_1614).
6. D-Fructose 1,6-bisphosphate => D-Fructose 6-phosphate. D-Fructose 1,6-bisphosphate + H2O <=> D-Fructose 6-phosphate + Orthophosphate (R00762, EC 3.1.3.11). Catalysed by fructose-1,6-bisphosphatase II: glpX (BF30_724).
7. D-Fructose 6-phosphate + D-Glyceraldehyde 3-phosphate <=> D-Erythrose 4-phosphate + D-Xylulose 5-phosphate. Reaction R01067 (tkt), as in step 1 of reaction sequence 3.
8. D-Erythrose 4-phosphate + Glycerone phosphate => Sedoheptulose 1,7-bisphosphate. Sedoheptulose 1,7-bisphosphate <=> Glycerone phosphate + D-Erythrose 4-phosphate (R01829, EC 4.1.2.13). Catalysed by fructose-bisphosphate aldolase, class II: fba.
9. From the product of step 7: D-Erythrose 4-phosphate + D-Fructose 6-phosphate <=> Sedoheptulose 7-phosphate + D-Glyceraldehyde 3-phosphate. Reaction R08575 (tal), as in step 2 of reaction sequence 3.
10. From the product of step 8: Sedoheptulose 1,7-bisphosphate => Sedoheptulose 7-phosphate. Reaction R01845. No gene is listed for this step.
11. Sedoheptulose 7-phosphate + D-Glyceraldehyde 3-phosphate <=> D-Ribose 5-phosphate + D-Xylulose 5-phosphate. Reaction R01641 (tkt), as in step 3 of reaction sequence 3.
12. D-Ribose 5-phosphate <=> D-Ribulose 5-phosphate. Reaction R01056 (rpiA), as in step 5 of reaction sequence 3.
13. From the product of step 11: D-Xylulose 5-phosphate <=> D-Ribulose 5-phosphate. Reaction R01529 (rpe), as in step 4 of reaction sequence 3.
14. D-Ribulose 5-phosphate => D-Ribulose 1,5-bisphosphate. Reaction R01523. No gene is listed for this step.

Reaction sequence 9 (genes listed for only part of it)
1. alpha-D-Glucose => alpha-D-Glucose 6-phosphate. ATP + alpha-D-Glucose <=> ADP + alpha-D-Glucose 6-phosphate (R01786, EC 2.7.1.2). Catalysed by glucokinase: glk (BF30_572); glucokinase: BF30_398, BF30_399, BF30_60.
2. alpha-D-Glucose 6-phosphate <=> D-Fructose 6-phosphate (R13199, EC 5.3.1.9). Catalysed by glucose-6-phosphate isomerase: pgi (BF30_331).
3. D-Fructose 6-phosphate => D-Fructose 1,6-bisphosphate. Reaction R00756 or R05805. No gene is listed for this step.
4. D-Fructose 1,6-bisphosphate <=> Glycerone phosphate + D-Glyceraldehyde 3-phosphate. Reaction R01068 (fba), as in step 5 of reaction sequence 8.
5. Glycerone phosphate <=> D-Glyceraldehyde 3-phosphate. Reaction R01015 (tpiA), as in step 1 of reaction sequence 2.
6. D-Glyceraldehyde 3-phosphate <=> 3-Phospho-D-glyceroyl phosphate. Reaction R01061 (gap), as in step 2 of reaction sequence 2.
7. 3-Phospho-D-glyceroyl phosphate <=> 3-Phospho-D-glycerate. Reaction R01512 (BF30_1612), as in step 3 of reaction sequence 2.
8. 3-Phospho-D-glycerate <=> 2-Phospho-D-glycerate. Reaction R01518 (gpmI), as in step 4 of reaction sequence 2.
9. 2-Phospho-D-glycerate <=> Phosphoenolpyruvate. Reaction R00658 (eno), as in step 5 of reaction sequence 2.
10. Phosphoenolpyruvate => Pyruvate. Reaction R00200 (pyk), as in step 6 of reaction sequence 2.

Reaction sequence 10 (genes listed for only part of it)
1. Phosphoenolpyruvate => Oxaloacetate. Orthophosphate + Oxaloacetate <=> H2O + Phosphoenolpyruvate + CO2 (R00345, EC 4.1.1.31). Catalysed by phosphoenolpyruvate carboxylase: BF30_815.
2. Oxaloacetate <=> L-Aspartate. Reaction R00355. No gene is listed for this step.
3. L-Aspartate <=> Oxaloacetate. Reaction R00355. No gene is listed for this step.
4. Oxaloacetate => Phosphoenolpyruvate. ATP + Oxaloacetate <=> ADP + Phosphoenolpyruvate + CO2 (R00341, EC 4.1.1.49). Catalysed by phosphoenolpyruvate carboxykinase (ATP): BF30_472.

Further reactions
Acetyl-CoA => Malonyl-CoA. ATP + Acetyl-CoA + HCO3- <=> ADP + Orthophosphate + Malonyl-CoA (R00742, EC 6.4.1.2). Catalysed by acetyl-CoA carboxylase, biotin carboxylase subunit: accC (BF30_448); acetyl-CoA carboxylase carboxyl transferase subunit alpha: accA (BF30_1376); acetyl-CoA carboxylase carboxyl transferase subunit beta: accD (BF30_747); acetyl-CoA carboxylase biotin carboxyl carrier protein: accB (BF30_449).
(S)-3-Hydroxybutanoyl-CoA <=> Acetoacetyl-CoA. (S)-3-Hydroxybutanoyl-CoA + NAD+ <=> Acetoacetyl-CoA + NADH + H+ (R01975, EC 1.1.1.35). Catalysed by 3-hydroxyacyl-CoA dehydrogenase: BF30_1484.
Pyruvate => Phosphoenolpyruvate. ATP + Pyruvate + Orthophosphate <=> AMP + Phosphoenolpyruvate + Diphosphate (R00206, EC 2.7.9.1). Catalysed by pyruvate, orthophosphate dikinase: ppdK (BF30_977).
Hydrogen peroxide => Oxygen. 2 Hydrogen peroxide <=> Oxygen + 2 H2O (R00009, EC 1.11.1.6). Catalysed by catalase: katA (BF30_1919).
Glycine => L-Serine. 5,10-Methylenetetrahydrofolate + Glycine + H2O <=> Tetrahydrofolate + L-Serine (R00945, EC 2.1.2.1). Catalysed by glycine hydroxymethyltransferase: BF30_1688.
(S)-Malate <=> Pyruvate. (S)-Malate + NAD+ <=> Pyruvate + CO2 + NADH + H+ (R00214, EC 1.1.1.38). Catalysed by malate dehydrogenase (oxaloacetate-decarboxylating): BF30_586.
Acetate => Acetyl-CoA. ATP + Acetate + CoA <=> AMP + Diphosphate + Acetyl-CoA (R00235, EC 6.2.1.1). Catalysed by acetyl-CoA synthetase: acs (BF30_139).
10-Formyltetrahydrofolate => 5,10-Methenyltetrahydrofolate. 5,10-Methenyltetrahydrofolate + H2O <=> 10-Formyltetrahydrofolate + H+ (R01655, EC 3.5.4.9). Catalysed by methylenetetrahydrofolate dehydrogenase (NADP+) / methenyltetrahydrofolate cyclohydrolase: folD (BF30_612).
5,10-Methenyltetrahydrofolate => 5,10-Methylenetetrahydrofolate. 5,10-Methylenetetrahydrofolate + NADP+ <=> 5,10-Methenyltetrahydrofolate + NADPH (R01220, EC 1.5.1.5). Catalysed by methylenetetrahydrofolate dehydrogenase (NADP+) / methenyltetrahydrofolate cyclohydrolase: folD.
D-Ribose 5-phosphate <=> 5-Phospho-alpha-D-ribose 1-diphosphate. ATP + D-Ribose 5-phosphate <=> AMP + 5-Phospho-alpha-D-ribose 1-diphosphate (R01049, EC 2.7.6.1). Catalysed by ribose-phosphate pyrophosphokinase: prs (BF30_1852).
(Z)-But-2-ene-1,2,3-tricarboxylate <=> (2S,3R)-3-Hydroxybutane-1,2,3-tricarboxylate. (2S,3R)-3-Hydroxybutane-1,2,3-tricarboxylate <=> (Z)-But-2-ene-1,2,3-tricarboxylate + H2O (R04425, EC 4.2.1.99). Catalysed by aconitate hydratase A / 2-methylisocitrate dehydratase: acnA.
Pyruvate => Acetyl-CoA. Pyruvate + CoA + NAD+ <=> Acetyl-CoA + CO2 + NADH + H+ (R00209, EC 1.2.1.104). Catalysed by pyruvate dehydrogenase E1 component: aceE (BF30_1430); dihydrolipoyl dehydrogenase: lpdA; pyruvate dehydrogenase E2 component (dihydrolipoyllysine-residue acetyltransferase): aceF (BF30_1431).
2-Oxoglutarate => Succinyl-CoA. 2-Oxoglutarate + CoA + NAD+ <=> Succinyl-CoA + CO2 + NADH + H+ (R08549, EC 1.2.1.105). Catalysed by 2-oxoglutarate dehydrogenase E1 component: sucA; dihydrolipoyl dehydrogenase: lpdA; 2-oxoglutarate dehydrogenase E2 component (dihydrolipoamide succinyltransferase): sucB.
alpha-D-Glucose 6-phosphate <=> beta-D-Fructose 6-phosphate (R02740, EC 5.3.1.9). Catalysed by glucose-6-phosphate isomerase: pgi.
L-Serine => Ammonia + Pyruvate. L-Serine <=> Pyruvate + Ammonia (R00220, EC 4.3.1.17). Catalysed by L-serine dehydratase: BF30_301.
Formaldehyde => Formate. S-(Hydroxymethyl)glutathione + NAD+ <=> S-Formylglutathione + NADH + H+ (R06983, EC 1.1.1.284). Catalysed by S-(hydroxymethyl)glutathione dehydrogenase / alcohol dehydrogenase: BF30_619.

This pathway is Carbon metabolism - Francisella philomiragia O#319-029.
KEGG pathway fpi01200
Class: Pathway map

Carbon metabolism is the most basic aspect of life. This map presents an overall view of central carbon metabolism, where the number of carbons is shown for each compound denoted by a circle, excluding a cofactor (CoA, CoM, THF, or THMPT) that is replaced by an asterisk. The map contains carbon utilization pathways of glycolysis (map00010), pentose phosphate pathway (map00030), and citrate cycle (map00020), and six known carbon fixation pathways (map00710 and map00720) as well as some pathways of methane metabolism (map00680). The six carbon fixation pathways are: (1) reductive pentose phosphate cycle (Calvin cycle) in plants and cyanobacteria that perform oxygenic photosynthesis, (2) reductive citrate cycle in photosynthetic green sulfur bacteria and some chemolithoautotrophs, (3) 3-hydroxypropionate bi-cycle in photosynthetic green nonsulfur bacteria, two variants of 4-hydroxybutyrate pathways in Crenarchaeota called (4) hydroxypropionate-hydroxybutyrate cycle and (5) dicarboxylate-hydroxybutyrate cycle, and (6) reductive acetyl-CoA pathway in methanogenic bacteria.

Modules complete in this genome
Serine biosynthesis, glycerate-3P => serine (M00020)
Cysteine biosynthesis, serine => cysteine (M00021)
Citrate cycle, first carbon oxidation, oxaloacetate => 2-oxoglutarate (M00010)
Citrate cycle, second carbon oxidation, 2-oxoglutarate => oxaloacetate (M00011)
Glycolysis, core module involving three-carbon compounds (M00002)
PRPP biosynthesis, ribose-5P => PRPP (M00005)
Pentose phosphate pathway, non-oxidative phase, fructose-6P => ribose-5P (M00007)
Citrate cycle (TCA cycle, Krebs cycle) (M00009)
Glycine cleavage system (M00621)
Phosphate acetyltransferase-acetate kinase pathway, acetyl-CoA => acetate (M00579)
CAM (Crassulacean acid metabolism), dark (M00168)
Pyruvate oxidation, pyruvate => acetyl-CoA (M00307)
